EMBL GEMs Brevibacillus brevis NBRC 100599 NBRC 100599 47: genome-scale metabolic model of Brevibacillus brevis NBRC 100599 NBRC 100599 47
Built automatically with CarveMe from the RefSeq genome (Machado et al. 2018, PMID 30192979).

The model has 1761 reactions, 1226 metabolites and 992 genes. Metabolites by compartment: cytosol 836, periplasm 204, extracellular space 186.
The model file names no subsystems; reactions are grouped by the subsystem or pathway that their identifiers have in BiGG, VMH, KEGG or MetaCyc, so a group may be only a fragment of its pathway.

Subsystems (reactions, genes):
- Exchange and demand reactions: 187, 0
- Transport, Inner Membrane: 148, 89
- Glycerophospholipid metabolism: 130, 19
- Cell Envelope Biosynthesis: 116, 56
- Cofactor and Prosthetic Group Biosynthesis: 109, 112
- Nucleotide Salvage Pathway: 100, 62
- Transport: 100, 126
- Alternate Carbon Metabolism: 92, 83
- Transport, Outer Membrane Porin: 86, 2
- Membrane Lipid Metabolism: 50, 32
- Arginine and proline metabolism: 36, 43
- Transport, extracellular: 32, 26
- Inorganic Ion Transport and Metabolism: 30, 15
- Amino acids and related molecules: 26, 24
- Reactions with no subsystem: 24, 26
- Tyrosine, Tryptophan, and Phenylalanine Metabolism: 21, 30
- Purine and Pyrimidine Biosynthesis: 20, 20
- Glycolysis / Gluconeogenesis: 20, 26
- Valine, leucine, and isoleucine metabolism: 19, 16
- Methionine Metabolism: 19, 18
- Murein Recycling: 17, 12
- Transport, Outer Membrane: 15, 2
- Cysteine Metabolism: 14, 20
- Threonine and Lysine Metabolism: 14, 24
- Nucleotides and nucleic acids: 13, 8
- Carbohydrates and related molecules: 13, 11
- Murein Biosynthesis: 12, 9
- Amino Acid Metabolism: 10, 5
- Pyruvate metabolism: 10, 11
- Citric Acid Cycle: 10, 14
- Glycine and Serine Metabolism: 10, 12
- Folate Metabolism: 10, 11
- Histidine metabolism: 10, 11
- Oxidative Phosphorylation: 10, 16
- Nitrogen metabolism: 9, 5
- Membrane Metabolism: 9, 5
- Pentose phosphate pathway: 8, 7
- Lipids: 7, 13
- Vitamins and Cofactor Biosynthesis: 7, 7
- Alanine and Aspartate Metabolism: 7, 16
- Valine, leucine and isoleucine degradation: 7, 9
- Anaplerotic Reactions: 7, 7
- Aromatic Compounds Degradation, B Ketoadipate pathway: 6, 2
- 4 hydroxyphenylacetate catabolism: 5, 4
- Coenzymes and prosthetic groups: 5, 4
- Glutamate metabolism: 5, 10
- NAD Metabolism: 5, 4
- Butanoate metabolism: 4, 3
- Purine metabolism: 4, 4
- Methylglyoxal Metabolism: 4, 6
- Fatty acid synthesis: 4, 7
- Phosphate and sulfur: 4, 2
- Glyoxylate and dicarboxylate metabolism: 4, 6
- Lipopolysaccharide Biosynthesis / Recycling: 4, 0
- Tyrosine metabolism: 3, 3
- Fatty Acid Degradation: 3, 8
- Lysine biosynthesis: 3, 2
- Nucleotides: 3, 3
- Glycerolipid metabolism: 3, 7
- Sulfur metabolism: 3, 2
- Aromatic Compound degradation: 3, 1
- Membrane bioenergetics: 3, 8
- Pyrimidine catabolism: 3, 2
- Fatty acid activation: 3, 4
- Galactose metabolism: 3, 1
- Glyoxylate Metabolism: 3, 2
- Pyrimidine metabolism: 3, 2
- TCA cycle: 3, 5
- Propanoate metabolism: 2, 3
- Nucleotide Metabolism: 2, 2
- Redox Metabolism: 2, 3
- Tryptophan metabolism: 2, 7
- Glycine, serine and threonine metabolism: 2, 4
- Alternate Carbon and Nitrogen source, Amines and Polyamines Metabolism: 2, 2
- Other Amino Acid Metabolism: 2, 2
- Folate biosynthesis: 2, 2
- Riboflavin metabolism: 2, 2
- Energy Metabolism: 2, 3
- Fatty Acid Metabolism: 2, 0
- Fructose and mannose metabolism: 2, 3
- Respiratory chain: 2, 1
- Nitrite metabolism: 2, 2
- Putative Transporters: 2, 1
- Central Metabolism: 2, 4
- Biomass and maintenance functions: 2, 4
- Gluconeogenesis: 2, 0
- Glycine, serine, alanine, and threonine metabolism: 2, 3
- Ubiquinone and other terpenoid-quinone biosynthesis: 1, 0
- Benzoate degradation: 1, 2
- Urea cycle and metabolism of amino groups: 1, 1
- Carbohydrate Metabolism: 1, 1
- Vitamins & Cofactor Biosynthesis: 1, 1
- Alternate Carbon, Butanediol Metabolism: 1, 7
- Purine metabolism (De novo): 1, 2
- Stickland Reaction: 1, 1
- ATP-driven transport: 1, 3
- Urea cycle/amino group metabolism: 1, 1
- UTP/CTP de novo Synthesis: 1, 1
- Methane metabolism: 1, 2
- Iron uptake and metabolism: 1, 0
- One carbon pool by folate: 1, 1
- Calvin cycle/Pentose phosphate pathway: 1, 1
- Terpenoid backbone biosynthesis: 1, 1
- Fatty acid elongation: 1, 7
- Starch and sucrose metabolism: 1, 0
- 1 2 Propanediol Catabolism: 1, 1
- Inositol Metabolism: 1, 1
- Nicotinate and nicotinamide metabolism: 1, 1
- Nitrate Reduction Pathway: 1, 0
- Photorespiration/Glyoxylate Degredation: 1, 1
- Raffinose Metabolism: 1, 1
- Glycogen and sucrose metabolism: 1, 0
- Alanine, aspartate and glutamate metabolism: 1, 1
- Oxidoreduction of electron transfer metabolites: 1, 1
- SUCC transport: 1, 1
- SUC transport: 1, 0
- Cofactor and Prosthetic Group Metabolism: 1, 7
- Thiamine metabolism: 1, 1
- Aminosugar metabolism: 1, 1
- UREA CYCLE: 1, 0

Biomass reaction Biomass reaction: 0.000215957 10-Formyltetrahydrofolate + 0.497466 L-Alanine + 0.000215957 S-Adenosyl-L-methionine + 0.286451 L-Arginine + 0.233442 L-Asparagine + 0.233442 L-Aspartate + 52.4155 ATP + 0.00504062 Calcium + 0.00504062 Chloride + 0.000557809 Coenzyme A + 9.68419e-05 Co2+ + 0.129292 CTP + 0.000686609 Cu2+ + 0.0886878 L-Cysteine + 0.0253397 DATP + 0.0261638 DCTP + 0.0261638 DGTP + 0.0253397 DTTP + 0.000215957 Flavin adenine dinucleotide oxidized + 0.00650293 Fe2+ + 0.00756142 Fe3+ + 0.254849 L-Glutamine + 0.254849 L-Glutamate + 0.59329 Glycine + 0.208303 GTP + 47.0666 H2O + 0.0917461 L-Histidine + 0.281354 L-Isoleucine + 0.189029 Potassium + 0.436303 L-Leucine + 0.332324 L-Lysine + 0.148832 L-Methionine + 0.00840103 Magnesium + 0.000215957 5,10-Methylenetetrahydrofolate + 0.000669178 Mn2+ + 9.68419e-05 Menaquinol 8 + 0.00177318 Nicotinamide adenine dinucleotide + 0.000432883 Nicotinamide adenine dinucleotide phosphate + 0.179414 L-Phenylalanine + 0.214074 L-Proline + 0.000215957 Pyridoxal 5'-phosphate + 0.000215957 Riboflavin + 0.208977 L-Serine + 0.004201 Sulfate + 0.000215957 5,6,7,8-Tetrahydrofolate + 0.000215957 Thiamine diphosphate + 0.245675 L-Threonine + 0.0550478 L-Tryptophan + 0.133541 L-Tyrosine + 0.0968419 Undecaprenyl-diphospho-N-acetylmuramoyl-(N-acetylglucosamine)-L-ala-D-glu-meso-2,6-diaminopimeloyl-D-ala-D-ala + 0.139553 UTP + 0.409798 L-Valine + 0.000330231 Zinc => 52.2462 ADP + 52.2462 H+ + 52.242 Phosphate + 0.749462 Diphosphate